One subsystem of AGORA2 Clostridium botulinum A str Hall, a genome-scale metabolic model of Clostridium botulinum A str Hall, version 2.01: 6 reactions and 8 genes.

reaction | equation | compartment | EC | gene rule | PMID
L-arabinitol:NADP oxidoreductase | L-arabinitol + NADP+ <-> L-arabinose + H+ + NADPH | cytosol | 1.1.1.21 | g.1489.peg.3267 | -
L-arabinose isomerase | L-arabinose <-> L-Ribulose | cytosol | 5.3.1.4 | g.1489.peg.1986 or g.1489.peg.2532 | -
2-dehydro-3-deoxygluconokinase | 2-Dehydro-3-deoxy-D-gluconate + ATP -> 2-Dehydro-3-deoxy-D-gluconate 6-phosphate + ADP + H+ | cytosol | 2.7.1.178, 2.7.1.45 | g.1489.peg.2643 or g.1489.peg.3295 | -
L-ribulose-5-phosphate 3-epimerase | L-Ribulose 5-phosphate <-> L-Xylulose 5-phosphate | cytosol | 5.1.3.22, 5.-.-.- | 441771.6.2281_38.peg | -
UDPglucoseNAD+ oxidoreductase | H2O + 2 NAD+ + UDPglucose <-> 3 H+ + 2 NADH + UDP-D-glucuronate | cytosol | 1.1.1.22 | g.1489.peg.2521 | -
xylose isomerase | aldehydo-D-xylose <-> D-xylulose | cytosol | 5.3.1.5 | g.1489.peg.2374 | -

Subsystem: Pentose and glucuronate interconversions